A KEGG organism pathway
Organism: Sphingopyxis sp. QXT-31 (Prokaryotes > Bacteria > Alphaproteobacteria > Sphingopyxis) (part 2 of 3)
Projected from a reference pathway through KEGG orthologs, so not all of it need apply to this organism.

[Reaction sequence 14]
Step 8: 5-Methoxy-2-methyl-3-(all-trans-polyprenyl)benzene-1,4-diol <=> 3-Demethylubiquinol. 5-Methoxy-2-methyl-3-(all-trans-polyprenyl)benzene-1,4-diol + Reduced acceptor + Oxygen <=> 3-Demethylubiquinol + Acceptor + H2O (R12067, EC 1.14.99.60). Catalysed by 3-demethoxyubiquinol 3-hydroxylase: BWQ93_18840.
Step 9: 3-Demethylubiquinol <=> Ubiquinol. S-Adenosyl-L-methionine + 3-Demethylubiquinol <=> S-Adenosyl-L-homocysteine + Ubiquinol (R12657, EC 2.1.1.64). Catalysed by 2-polyprenyl-6-hydroxyphenyl methylase / 3-demethylubiquinone-9 3-methyltransferase: BWQ93_09625.

[Reaction sequence 15 (genes listed for only part of it)]
Step 1: L-Glutamyl-tRNA(Glu) <=> (S)-4-Amino-5-oxopentanoate. Reaction R04109. No gene is listed for this step.
Step 2: (S)-4-Amino-5-oxopentanoate <=> 5-Aminolevulinate. Reaction R02272. No gene is listed for this step.
Step 3: 5-Aminolevulinate <=> Porphobilinogen. Reaction R00036 (BWQ93_13355), as in step 4 of reaction sequence 13.
Step 4: Porphobilinogen <=> Hydroxymethylbilane. Reaction R00084 (BWQ93_15790), as in step 5 of reaction sequence 13.
Step 5: Hydroxymethylbilane <=> Uroporphyrinogen III. Reaction R03165 (BWQ93_15785), as in step 6 of reaction sequence 13.
Step 6: Uroporphyrinogen III <=> Precorrin 2. 2 S-Adenosyl-L-methionine + Uroporphyrinogen III <=> 2 S-Adenosyl-L-homocysteine + Precorrin 2 (R03194, EC 2.1.1.107). Catalysed by uroporphyrin-III C-methyltransferase / precorrin-2 dehydrogenase / sirohydrochlorin ferrochelatase: BWQ93_19110; uroporphyrin-III C-methyltransferase: BWQ93_03720.
Step 7: Precorrin 2 <=> Sirohydrochlorin. Precorrin 2 + NAD+ <=> Sirohydrochlorin + NADH + H+ (R03947, EC 1.3.1.76). Catalysed by uroporphyrin-III C-methyltransferase / precorrin-2 dehydrogenase / sirohydrochlorin ferrochelatase: BWQ93_19110.
Step 8: Sirohydrochlorin <=> Siroheme. Siroheme + 2 H+ <=> Fe2+ + Sirohydrochlorin (R02864, EC 4.99.1.4). Catalysed by uroporphyrin-III C-methyltransferase / precorrin-2 dehydrogenase / sirohydrochlorin ferrochelatase: BWQ93_19110.

[Reaction sequence 16 (genes listed for only part of it)]
Step 1: Ammonia <=> L-Glutamine. ATP + L-Glutamate + Ammonia <=> ADP + Orthophosphate + L-Glutamine (R00253, EC 6.3.1.2). Catalysed by glutamine synthetase: BWQ93_13045.
Step 2: L-Glutamine <=> Carbamoyl phosphate. 2 ATP + L-Glutamine + HCO3- + H2O <=> 2 ADP + Orthophosphate + L-Glutamate + Carbamoyl phosphate (R00575, EC 6.3.5.5). Catalysed by carbamoyl-phosphate synthase large subunit: BWQ93_10445; carbamoyl-phosphate synthase small subunit: BWQ93_10460.
Step 3: Carbamoyl phosphate <=> L-Citrulline. Carbamoyl phosphate + L-Ornithine <=> Orthophosphate + L-Citrulline (R01398, EC 2.1.3.3). Catalysed by ornithine carbamoyltransferase: BWQ93_04685.
Step 4: L-Citrulline <=> N-(L-Arginino)succinate. ATP + L-Citrulline + L-Aspartate <=> AMP + Diphosphate + N-(L-Arginino)succinate (R01954, EC 6.3.4.5). Catalysed by argininosuccinate synthase: BWQ93_19750.
Step 5: N-(L-Arginino)succinate <=> L-Arginine. N-(L-Arginino)succinate <=> Fumarate + L-Arginine (R01086, EC 4.3.2.1). Catalysed by argininosuccinate lyase: BWQ93_19095.
Step 6: L-Arginine <=> CO2 + Ammonia. Reaction R13308. No gene is listed for this step.

[Reaction sequence 17]
Step 1: Chorismate <=> Prephenate (R01715, EC 5.4.99.5). Catalysed by chorismate mutase: BWQ93_04030.
Step 2: Prephenate <=> Phenylpyruvate. Prephenate <=> Phenylpyruvate + H2O + CO2 (R01373, EC 4.2.1.51). Catalysed by prephenate dehydratase: BWQ93_19900.
Step 3: Phenylpyruvate <=> L-Phenylalanine. L-Phenylalanine + 2-Oxoglutarate <=> Phenylpyruvate + L-Glutamate (R00694, EC 2.6.1.1, 2.6.1.9). Catalysed by aspartate aminotransferase: BWQ93_12920; histidinol-phosphate aminotransferase: BWQ93_15745.

[Reaction sequence 18 (genes listed for only part of it)]
Step 1: L-Valine <=> 3-Methyl-2-oxobutanoic acid. Reaction R01214 (BWQ93_07230, BWQ93_11865), as in step 5 of reaction sequence 1.
Step 2: 3-Methyl-2-oxobutanoic acid <=> 2-Dehydropantoate. 5,10-Methylenetetrahydrofolate + 3-Methyl-2-oxobutanoic acid + H2O <=> Tetrahydrofolate + 2-Dehydropantoate (R01226, EC 2.1.2.11). Catalysed by 3-methyl-2-oxobutanoate hydroxymethyltransferase: BWQ93_11090.
Step 3: 2-Dehydropantoate <=> (R)-Pantoate. Reaction R02472. No gene is listed for this step.
Step 4: New starting compound: L-Aspartate <=> beta-Alanine. Reaction R00489. No gene is listed for this step.
Step 5: (R)-Pantoate + beta-Alanine <=> Pantothenate. ATP + (R)-Pantoate + beta-Alanine <=> AMP + Diphosphate + Pantothenate (R02473, EC 6.3.2.1). Catalysed by pantoate--beta-alanine ligase: BWQ93_16365.

[Reaction sequence 19 (genes listed for only part of it)]
Step 1: Dimethylallyl diphosphate + Isopentenyl diphosphate <=> Geranyl diphosphate. Dimethylallyl diphosphate + Isopentenyl diphosphate <=> Diphosphate + Geranyl diphosphate (R01658, EC 2.5.1.1). Catalysed by farnesyl diphosphate synthase: BWQ93_11015.
Step 2: Geranyl diphosphate + Isopentenyl diphosphate <=> trans,trans-Farnesyl diphosphate. Geranyl diphosphate + Isopentenyl diphosphate <=> Diphosphate + trans,trans-Farnesyl diphosphate (R02003, EC 2.5.1.10). Catalysed by farnesyl diphosphate synthase: BWQ93_11015.
Step 3: trans,trans-Farnesyl diphosphate + Isopentenyl diphosphate <=> Geranylgeranyl diphosphate. Reaction R02061. No gene is listed for this step.

[Reaction sequence 20 (genes listed for only part of it)]
Step 1: Lycopene <=> delta-Carotene. Reaction R06963. No gene is listed for this step.
Step 2: delta-Carotene <=> alpha-Carotene (R06962, EC 5.5.1.19). Catalysed by lycopene beta-cyclase: BWQ93_18335.
Step 3: alpha-Carotene <=> Zeinoxanthin. alpha-Carotene + 2 Reduced ferredoxin + H+ + Oxygen <=> Zeinoxanthin + 2 Oxidized ferredoxin + H2O (R07530, EC 1.14.15.24). Catalysed by beta-carotene 3-hydroxylase: BWQ93_12490.
Step 4: Zeinoxanthin <=> Lutein. Reaction R07531. No gene is listed for this step.

[Further reactions]
- Delta7-Avenasterol <=> 5-Dehydroavenasterol. Delta7-Avenasterol + 2 Ferrocytochrome b5 + Oxygen + 2 H+ <=> 5-Dehydroavenasterol + 2 Ferricytochrome b5 + 2 H2O (R07486, EC 1.14.19.20). Catalysed by Delta7-sterol 5-desaturase: BWQ93_18325.
- Episterol <=> 5-Dehydroepisterol. Episterol + 2 Ferrocytochrome b5 + Oxygen + 2 H+ <=> 5-Dehydroepisterol + 2 Ferricytochrome b5 + 2 H2O (R07491, EC 1.14.19.20). Catalysed by Delta7-sterol 5-desaturase: BWQ93_18325.
- 3-Oxo-OPC8-CoA <=> OPC6-CoA. OPC6-CoA + Acetyl-CoA <=> CoA + 3-Oxo-OPC8-CoA (R07891, EC 2.3.1.16). Catalysed by acetyl-CoA acyltransferase: BWQ93_11480, BWQ93_14320.
- 3-Oxo-OPC6-CoA <=> OPC4-CoA. OPC4-CoA + Acetyl-CoA <=> CoA + 3-Oxo-OPC6-CoA (R07895, EC 2.3.1.16). Catalysed by acetyl-CoA acyltransferase: BWQ93_11480, BWQ93_14320.
- 3-Oxo-OPC4-CoA <=> (+)-7-Isojasmonic acid CoA. (+)-7-Isojasmonic acid CoA + Acetyl-CoA <=> CoA + 3-Oxo-OPC4-CoA (R07899, EC 2.3.1.16). Catalysed by acetyl-CoA acyltransferase: BWQ93_11480, BWQ93_14320.
- Acetyl-CoA <=> Acetoacetyl-CoA. 2 Acetyl-CoA <=> CoA + Acetoacetyl-CoA (R00238, EC 2.3.1.16, 2.3.1.9). Catalysed by acetyl-CoA C-acetyltransferase: BWQ93_03765, BWQ93_07195, BWQ93_08500, BWQ93_08505, BWQ93_10835, BWQ93_10920, BWQ93_11480, BWQ93_14320, BWQ93_19065.
- 2-Phosphoglycolate <=> Glycolate. 2-Phosphoglycolate + H2O <=> Glycolate + Orthophosphate (R01334, EC 3.1.3.18). Catalysed by phosphoglycolate phosphatase: BWQ93_04590.
- Hydrogen peroxide <=> Oxygen. 2 Hydrogen peroxide <=> Oxygen + 2 H2O (R00009, EC 1.11.1.6). Catalysed by catalase: BWQ93_17060.
- Glycine <=> L-Serine. 5,10-Methylenetetrahydrofolate + Glycine + H2O <=> Tetrahydrofolate + L-Serine (R00945, EC 2.1.2.1). Catalysed by glycine hydroxymethyltransferase: glyA (BWQ93_03940).
- Hydroxypyruvate <=> D-Glycerate. D-Glycerate + NAD+ <=> Hydroxypyruvate + NADH + H+ (R01388, EC 1.1.1.26). Catalysed by glyoxylate reductase: BWQ93_03745.
- Glycine <=> Ammonia. Glycine + Tetrahydrofolate + NAD+ <=> 5,10-Methylenetetrahydrofolate + Ammonia + CO2 + NADH + H+ (R01221, EC 1.4.1.27). Catalysed by glycine cleavage system P protein (glycine dehydrogenase) subunit 1: BWQ93_00585; glycine cleavage system P protein (glycine dehydrogenase) subunit 2: BWQ93_00590; dihydrolipoyl dehydrogenase: BWQ93_07245, BWQ93_11230; glycine cleavage system T protein (aminomethyltransferase): BWQ93_00575; glycine cleavage system H protein: BWQ93_00580.
- Demethylmenaquinol <=> Menaquinol. Demethylmenaquinol + S-Adenosyl-L-methionine <=> Menaquinol + S-Adenosyl-L-homocysteine (R09736, EC 2.1.1.163). Catalysed by demethylmenaquinone methyltransferase / 2-methoxy-6-polyprenyl-1,4-benzoquinol methylase: ubiE.
- D-Fructose 6-phosphate <=> D-Mannose 6-phosphate. D-Mannose 6-phosphate <=> D-Fructose 6-phosphate (R00772, EC 5.3.1.8). Catalysed by mannose-6-phosphate isomerase: BWQ93_02485, BWQ93_11725.
- D-Mannose 6-phosphate <=> D-Mannose 1-phosphate (R01818, EC 5.4.2.8). Catalysed by phosphomannomutase: BWQ93_16375.
- D-Mannose 1-phosphate <=> GDP-mannose. GTP + D-Mannose 1-phosphate <=> Diphosphate + GDP-mannose (R00885, EC 2.7.7.13). Catalysed by mannose-1-phosphate guanylyltransferase: BWQ93_02530, BWQ93_04385.
- Glycine <=> 5-Aminolevulinate. Succinyl-CoA + Glycine <=> 5-Aminolevulinate + CoA + CO2 (R00830, EC 2.3.1.37). Catalysed by 5-aminolevulinate synthase: BWQ93_07480.
- Anthraniloyl-CoA <=> 2-Methylquinolin-4-ol. Anthraniloyl-CoA + 2 Malonyl-CoA <=> 2-Methylquinolin-4-ol + 3 CO2 + 3 CoA (R12049, EC 2.3.1.-). Catalysed by acyl carrier protein: BWQ93_10045, BWQ93_11950.
- Indoleglycerol phosphate <=> Indole. Indoleglycerol phosphate <=> Indole + D-Glyceraldehyde 3-phosphate (R02340, EC 4.2.1.20). Catalysed by tryptophan synthase alpha chain: BWQ93_06400; tryptophan synthase beta chain: BWQ93_06395.
- L-Methionine <=> S-Adenosyl-L-methionine. Orthophosphate + Diphosphate + S-Adenosyl-L-methionine <=> ATP + L-Methionine + H2O (R00177, EC 2.5.1.6). Catalysed by S-adenosylmethionine synthetase: BWQ93_18310.
- L-Tryptophan <=> 7-Chloro-L-tryptophan. L-Tryptophan + FADH2 + Cl- + Oxygen + H+ <=> 7-Chloro-L-tryptophan + FAD + 2 H2O (R09570, EC 1.14.19.9). Catalysed by tryptophan 7-halogenase: BWQ93_08360, BWQ93_08365, BWQ93_08370, BWQ93_08540, BWQ93_08555, BWQ93_10655, BWQ93_10725, BWQ93_10730, BWQ93_10745, BWQ93_17780, BWQ93_17785, BWQ93_17865, BWQ93_20150.
- L-Serine <=> O-Acetyl-L-serine. L-Serine + Acetyl-CoA <=> O-Acetyl-L-serine + CoA (R00586, EC 2.3.1.30). Catalysed by serine O-acetyltransferase: BWQ93_04130, BWQ93_14895.
- dTDP-4-oxo-6-deoxy-D-glucose <=> dTDP-4-dehydro-beta-L-rhamnose (R06514, EC 5.1.3.13). Catalysed by dTDP-4-dehydrorhamnose 3,5-epimerase: BWQ93_05475.
- Canthaxanthin <=> Phoenicoxanthin. Canthaxanthin + 2 Reduced ferredoxin + H+ + Oxygen <=> Phoenicoxanthin + 2 Oxidized ferredoxin + H2O (R07568, EC 1.14.15.24). Catalysed by beta-carotene 3-hydroxylase: BWQ93_12490.
- Phoenicoxanthin <=> Astaxanthin. Phoenicoxanthin + 2 Reduced ferredoxin + H+ + Oxygen <=> Astaxanthin + 2 Oxidized ferredoxin + H2O (R07572, EC 1.14.15.24). Catalysed by beta-carotene 3-hydroxylase: BWQ93_12490.
- L-Arogenate <=> L-Tyrosine. L-Arogenate + NAD+ <=> L-Tyrosine + CO2 + NADH + H+ (R00732, EC 1.3.1.43). Catalysed by cyclohexadieny/prephenate dehydrogenase: BWQ93_15740.
- L-Arogenate <=> L-Phenylalanine. L-Arogenate <=> L-Phenylalanine + H2O + CO2 (R00691, EC 4.2.1.51). Catalysed by prephenate dehydratase: BWQ93_19900.
- L-Glutamate + L-Cysteine => gamma-L-Glutamyl-L-cysteine. ATP + L-Glutamate + L-Cysteine <=> ADP + Orthophosphate + gamma-L-Glutamyl-L-cysteine (R00894, EC 6.3.2.2). Catalysed by glutamate---cysteine ligase: BWQ93_17600.
- L-Histidine => Hercynine. L-Histidine + 3 S-Adenosyl-L-methionine + H+ <=> Hercynine + 3 S-Adenosyl-L-homocysteine (R01169, EC 2.1.1.44). Catalysed by L-histidine Nalpha-methyltransferase: BWQ93_14620.
- trans,trans-Farnesyl diphosphate <=> di-trans,poly-cis-Undecaprenyl diphosphate. trans,trans-Farnesyl diphosphate + 8 Isopentenyl diphosphate <=> di-trans,poly-cis-Undecaprenyl diphosphate + 8 Diphosphate (R06447, EC 2.5.1.31). Catalysed by undecaprenyl diphosphate synthase: BWQ93_10165.
- trans,trans-Farnesyl diphosphate <=> all-trans-Octaprenyl diphosphate. trans,trans-Farnesyl diphosphate + 5 Isopentenyl diphosphate <=> all-trans-Octaprenyl diphosphate + 5 Diphosphate (R09248, EC 2.5.1.90). Catalysed by octaprenyl-diphosphate synthase: BWQ93_04035.
- Acyl-carrier protein + Malonyl-CoA <=> Malonyl-[acyl-carrier protein]. Malonyl-CoA + Acyl-carrier protein <=> CoA + Malonyl-[acyl-carrier protein] (R01626, EC 2.3.1.39). Catalysed by [acyl-carrier-protein] S-malonyltransferase: BWQ93_00440, BWQ93_16700.
- Acetyl-CoA <=> Malonyl-CoA. ATP + Acetyl-CoA + HCO3- <=> ADP + Orthophosphate + Malonyl-CoA (R00742, EC 6.4.1.2). Catalysed by acetyl-CoA carboxylase, biotin carboxylase subunit: BWQ93_08840; acetyl-CoA carboxylase carboxyl transferase subunit alpha: BWQ93_10810; acetyl-CoA carboxylase carboxyl transferase subunit beta: BWQ93_06405; acetyl-CoA carboxylase biotin carboxyl carrier protein: BWQ93_08845.
- Acetaldehyde <=> Acetate. Acetaldehyde + NAD+ + H2O <=> Acetate + NADH + H+ (R00710, EC 1.2.1.3). Catalysed by aldehyde dehydrogenase (NAD+): BWQ93_06870, BWQ93_07040, BWQ93_13080.
- Acetate <=> Acetyl-CoA. ATP + Acetate + CoA <=> AMP + Diphosphate + Acetyl-CoA (R00235, EC 6.2.1.1). Catalysed by acetyl-CoA synthetase: BWQ93_10930.
- Propanoyl-CoA + Acetyl-CoA <=> 2-Methylacetoacetyl-CoA. Propanoyl-CoA + Acetyl-CoA <=> CoA + 2-Methylacetoacetyl-CoA (R00927, EC 2.3.1.16). Catalysed by acetyl-CoA acyltransferase: BWQ93_11480, BWQ93_14320.
- cis-beta-D-Glucosyl-2-hydroxycinnamate <=> cis-2-Hydroxycinnamate. cis-beta-D-Glucosyl-2-hydroxycinnamate + H2O <=> cis-2-Hydroxycinnamate + D-Glucose (R04998, EC 3.2.1.21). Catalysed by beta-glucosidase: BWQ93_08520, BWQ93_09335, BWQ93_10675, BWQ93_10735; beta-glucosidase: BWQ93_03405.
- Malonyl-CoA <=> Dodecanoyl-[acyl-carrier protein]. Malonyl-CoA + Acetyl-CoA <=> Dodecanoyl-[acyl-carrier protein] (R11671). Catalysed by 3-oxoacyl-[acyl-carrier protein] reductase: BWQ93_00455, BWQ93_00625, BWQ93_01970, BWQ93_03345, BWQ93_03580, BWQ93_06895, BWQ93_06975, BWQ93_06980, BWQ93_06995, BWQ93_07000, BWQ93_09885, BWQ93_11820, BWQ93_12555, BWQ93_13150, BWQ93_17160; enoyl-[acyl-carrier protein] reductase I: BWQ93_20100; [acyl-carrier-protein] S-malonyltransferase: BWQ93_00440, BWQ93_16700.
- L-Aspartate <=> Oxaloacetate. L-Aspartate + 2-Oxoglutarate <=> Oxaloacetate + L-Glutamate (R00355, EC 2.6.1.1). Catalysed by aspartate aminotransferase: BWQ93_12920.
- Oxaloacetate <=> Phosphoenolpyruvate. ATP + Oxaloacetate <=> ADP + Phosphoenolpyruvate + CO2 (R00341, EC 4.1.1.49). Catalysed by phosphoenolpyruvate carboxykinase (ATP): BWQ93_13490.
- Pyruvate <=> Phosphoenolpyruvate. ATP + Pyruvate <=> ADP + Phosphoenolpyruvate (R00200, EC 2.7.1.40). Catalysed by pyruvate kinase: BWQ93_19490.
- Pyruvate <=> Acetyl-CoA. Pyruvate + CoA + NAD+ <=> Acetyl-CoA + CO2 + NADH + H+ (R00209, EC 1.2.1.104). Catalysed by pyruvate dehydrogenase E1 component subunit alpha: BWQ93_04100; pyruvate dehydrogenase E1 component subunit beta: BWQ93_04105; dihydrolipoyl dehydrogenase: BWQ93_07245, BWQ93_11230; pyruvate dehydrogenase E2 component (dihydrolipoyllysine-residue acetyltransferase): BWQ93_07255.
- Pyruvate <=> Acetyl-CoA. 2 Reduced ferredoxin + Acetyl-CoA + CO2 + 2 H+ <=> 2 Oxidized ferredoxin + Pyruvate + CoA (R01196, EC 1.2.7.11). Catalysed by 2-oxoglutarate/2-oxoacid ferredoxin oxidoreductase subunit alpha: BWQ93_06555; 2-oxoglutarate/2-oxoacid ferredoxin oxidoreductase subunit beta: BWQ93_06550.
- Sinapyl alcohol <=> Syringyl lignin (R03919, EC 1.11.1.21). Catalysed by catalase-peroxidase: BWQ93_09675.
- Dopamine <=> 3,4-Dihydroxyphenylacetaldehyde. Dopamine + H2O + Oxygen <=> 3,4-Dihydroxyphenylacetaldehyde + Ammonia + Hydrogen peroxide (R04300, EC 1.4.3.4). Catalysed by monoamine oxidase: BWQ93_04345.
- L-Tyrosine <=> 3-(4-Hydroxyphenyl)pyruvate. L-Tyrosine + 2-Oxoglutarate <=> 3-(4-Hydroxyphenyl)pyruvate + L-Glutamate (R00734, EC 2.6.1.1, 2.6.1.9). Catalysed by aspartate aminotransferase: BWQ93_12920; histidinol-phosphate aminotransferase: BWQ93_15745.
- Coniferyl alcohol <=> Guaiacyl lignin (R02596, EC 1.11.1.21). Catalysed by catalase-peroxidase: BWQ93_09675.
- 4-Coumaryl alcohol <=> p-Hydroxyphenyl lignin (R04007, EC 1.11.1.21). Catalysed by catalase-peroxidase: BWQ93_09675.
- all-trans-Neurosporene <=> beta-Zeacarotene (R04801, EC 5.5.1.19). Catalysed by lycopene beta-cyclase: BWQ93_18335.
- Dimethylallyl diphosphate <=> tRNA containing 6-isopentenyladenosine. Dimethylallyl diphosphate + tRNA adenine <=> Diphosphate + tRNA containing 6-isopentenyladenosine (R01122, EC 2.5.1.75). Catalysed by tRNA dimethylallyltransferase: BWQ93_01510.
- Dimethylallyl diphosphate <=> 1-Hydroxy-2-methyl-2-butenyl 4-diphosphate. Dimethylallyl diphosphate + 2 Oxidized ferredoxin + H2O <=> 1-Hydroxy-2-methyl-2-butenyl 4-diphosphate + 2 Reduced ferredoxin + 2 H+ (R08210, EC 1.17.7.4). Catalysed by 4-hydroxy-3-methylbut-2-en-1-yl diphosphate reductase: BWQ93_07950.
- Isochorismate <=> Salicylate. Isochorismate <=> Salicylate + Pyruvate (R06602, EC 4.2.99.21). Catalysed by isochorismate pyruvate lyase: BWQ93_03920.
- L-Valine <=> 3-Methyl-2-oxobutanoic acid. L-Valine + H2O + NAD+ <=> 3-Methyl-2-oxobutanoic acid + Ammonia + NADH + H+ (R01434, EC 1.4.1.9). Catalysed by leucine dehydrogenase: BWQ93_01290, BWQ93_08310.
- L-Isoleucine <=> (S)-3-Methyl-2-oxopentanoic acid. L-Isoleucine + NAD+ + H2O <=> (S)-3-Methyl-2-oxopentanoic acid + Ammonia + NADH + H+ (R02196, EC 1.4.1.9). Catalysed by leucine dehydrogenase: BWQ93_01290, BWQ93_08310.
- 2-Oxoglutarate <=> Succinyl-CoA. 2 Reduced ferredoxin + Succinyl-CoA + CO2 + 2 H+ <=> 2 Oxidized ferredoxin + 2-Oxoglutarate + CoA (R01197, EC 1.2.7.11, 1.2.7.3). Catalysed by 2-oxoglutarate/2-oxoacid ferredoxin oxidoreductase subunit alpha: BWQ93_06555; 2-oxoglutarate/2-oxoacid ferredoxin oxidoreductase subunit beta: BWQ93_06550.
- 2-Oxoglutarate <=> Succinyl-CoA. 2-Oxoglutarate + CoA + NAD+ <=> Succinyl-CoA + CO2 + NADH + H+ (R08549, EC 1.2.1.105). Catalysed by 2-oxoglutarate dehydrogenase E1 component: BWQ93_11245; dihydrolipoyl dehydrogenase: BWQ93_07245, BWQ93_11230; 2-oxoglutarate dehydrogenase E2 component (dihydrolipoamide succinyltransferase): BWQ93_11240.
- L-Glutamate <=> 2-Oxoglutarate. 2 L-Glutamate + NADP+ <=> L-Glutamine + 2-Oxoglutarate + NADPH + H+ (R00114, EC 1.4.1.13). Catalysed by glutamate synthase (NADPH) large chain: BWQ93_09605; glutamate synthase (NADPH) small chain: BWQ93_09590.
- L-Glutamate <=> L-Glutamyl 5-phosphate. ATP + L-Glutamate <=> ADP + L-Glutamyl 5-phosphate (R00239, EC 2.7.2.11). Catalysed by glutamate 5-kinase: BWQ93_11185.
- L-Glutamate <=> N-Acetyl-L-glutamate. Acetyl-CoA + L-Glutamate <=> CoA + N-Acetyl-L-glutamate (R00259, EC 2.3.1.1). Catalysed by glutamate N-acetyltransferase / amino-acid N-acetyltransferase: BWQ93_13085.
- N-Acetyl-L-glutamate <=> N-Acetyl-L-glutamate 5-phosphate. ATP + N-Acetyl-L-glutamate <=> ADP + N-Acetyl-L-glutamate 5-phosphate (R02649, EC 2.7.2.8). Catalysed by acetylglutamate kinase: BWQ93_14580.
- Uroporphyrinogen I <=> Coproporphyrinogen I. Uroporphyrinogen I <=> Coproporphyrinogen I + 4 CO2 (R04972, EC 4.1.1.37). Catalysed by uroporphyrinogen decarboxylase: BWQ93_15950.
- Heme <=> Heme O. Heme + H2O + trans,trans-Farnesyl diphosphate <=> Heme O + Diphosphate (R07411, EC 2.5.1.141). Catalysed by heme o synthase: BWQ93_08600.
- 3-Phospho-D-glycerate <=> 3-Phospho-D-glyceroyl phosphate. ATP + 3-Phospho-D-glycerate <=> ADP + 3-Phospho-D-glyceroyl phosphate (R01512, EC 2.7.2.3). Catalysed by phosphoglycerate kinase: BWQ93_04960.
- 3-Phospho-D-glycerate <=> 3-Phosphonooxypyruvate. 3-Phospho-D-glycerate + NAD+ <=> 3-Phosphonooxypyruvate + NADH + H+ (R01513, EC 1.1.1.95). Catalysed by D-3-phosphoglycerate dehydrogenase / 2-oxoglutarate reductase: BWQ93_19870.
- L-Serine <=> Pyruvate. L-Serine <=> Pyruvate + Ammonia (R00220, EC 4.3.1.17, 4.3.1.19). Catalysed by L-serine dehydratase: BWQ93_12175; threonine dehydratase: BWQ93_07510, BWQ93_11710.
- L-Serine <=> O-Phospho-L-serine. O-Phospho-L-serine + H2O <=> L-Serine + Orthophosphate (R00582, EC 3.1.3.3). Catalysed by phosphoserine phosphatase: BWQ93_01515.
- O-Phospho-L-serine <=> 3-Phosphonooxypyruvate. O-Phospho-L-serine + 2-Oxoglutarate <=> 3-Phosphonooxypyruvate + L-Glutamate (R04173, EC 2.6.1.52). Catalysed by phosphoserine aminotransferase: BWQ93_19875.
- L-Cystathionine <=> L-Homocysteine. L-Cystathionine + H2O <=> L-Homocysteine + Ammonia + Pyruvate (R01286, EC 4.4.1.13). Catalysed by cysteine-S-conjugate beta-lyase: BWQ93_14950, BWQ93_15150, BWQ93_18035.
- L-Homocysteine <=> L-Methionine. 5-Methyltetrahydrofolate + L-Homocysteine <=> Tetrahydrofolate + L-Methionine (R00946, EC 2.1.1.13). Catalysed by 5-methyltetrahydrofolate--homocysteine methyltransferase: BWQ93_12015, BWQ93_12020.
- 2-(2'-Methylthio)ethylmalic acid <=> 3-(2'-Methylthio)ethylmalic acid (R08620, EC 4.2.1.170). Catalysed by 3-isopropylmalate/(R)-2-methylmalate dehydratase large subunit: BWQ93_06800, BWQ93_12495.
- 2-Oxo-5-methylthiopentanoic acid <=> Homomethionine. 2-Oxo-5-methylthiopentanoic acid + L-Amino acid <=> Homomethionine + 2-Oxo acid (R08622, EC 2.6.1.-). Catalysed by branched-chain amino acid aminotransferase: BWQ93_07230, BWQ93_11865.
- L-Homocysteine <=> L-Methionine. 5-Methyltetrahydropteroyltri-L-glutamate + L-Homocysteine <=> Tetrahydropteroyltri-L-glutamate + L-Methionine (R04405, EC 2.1.1.14). Catalysed by 5-methyltetrahydropteroyltriglutamate--homocysteine methyltransferase: BWQ93_06745.
- 2-Phospho-D-glycerate <=> Phosphoenolpyruvate. 2-Phospho-D-glycerate <=> Phosphoenolpyruvate + H2O (R00658, EC 4.2.1.11). Catalysed by enolase 1/2/3: BWQ93_04080, BWQ93_06760.
- 2-Phospho-D-glycerate <=> 3-Phospho-D-glycerate (R01518, EC 5.4.2.11). Catalysed by 2,3-bisphosphoglycerate-dependent phosphoglycerate mutase: gpmA (BWQ93_16020).
- Ammonia <=> L-Glutamine. L-Glutamine + H2O <=> L-Glutamate + Ammonia (R00256, EC 3.5.1.2, 6.3.5.5). Catalysed by glutaminase: BWQ93_16635; carbamoyl-phosphate synthase large subunit: BWQ93_10445; carbamoyl-phosphate synthase small subunit: BWQ93_10460; phosphoribosylformylglycinamidine synthase subunit PurQ / glutaminase: BWQ93_18945.
- L-Proline <=> (S)-1-Pyrroline-5-carboxylate. L-Proline + NAD+ <=> (S)-1-Pyrroline-5-carboxylate + NADH + H+ (R01248, EC 1.5.1.2). Catalysed by pyrroline-5-carboxylate reductase: BWQ93_11875.
- L-Proline <=> (S)-1-Pyrroline-5-carboxylate. L-Proline + NADP+ <=> (S)-1-Pyrroline-5-carboxylate + NADPH + H+ (R01251, EC 1.5.1.2). Catalysed by pyrroline-5-carboxylate reductase: BWQ93_11875.
- L-Proline <=> (S)-1-Pyrroline-5-carboxylate. L-Proline + Quinone <=> (S)-1-Pyrroline-5-carboxylate + Hydroquinone (R01253, EC 1.5.5.2). Catalysed by RHH-type transcriptional regulator, proline utilization regulon repressor / proline dehydrogenase / delta 1-pyrroline-5-carboxylate dehydrogenase: BWQ93_16920.
- ATP + Glycerol <=> ADP + sn-Glycerol 3-phosphate (R00847, EC 2.7.1.30). Catalysed by glycerol kinase: BWQ93_10125.
- Links 1-Acylglycerol and Glycerol. 1-Acylglycerol + H2O <=> Glycerol + Fatty acid (R01351, EC 3.1.1.23). Catalysed by acylglycerol lipase: BWQ93_19035.
- Links D-Glyceraldehyde and D-Glycerate. D-Glyceraldehyde + NAD+ + H2O <=> D-Glycerate + NADH + H+ (R01752, EC 1.2.1.3). Catalysed by aldehyde dehydrogenase (NAD+): BWQ93_06870, BWQ93_07040, BWQ93_13080.
- Links Triacylglycerol and 1,2-Diacyl-sn-glycerol. Triacylglycerol + H2O <=> 1,2-Diacyl-sn-glycerol + Fatty acid (R02250, EC 3.1.1.3). Catalysed by TAG lipase / steryl ester hydrolase / phospholipase A2 / LPA acyltransferase: BWQ93_19030.
- CDP-diacylglycerol <=> Phosphatidylserine. CDP-diacylglycerol + L-Serine <=> CMP + Phosphatidylserine (R01800, EC 2.7.8.8). Catalysed by CDP-diacylglycerol---serine O-phosphatidyltransferase: BWQ93_10195.
- Phosphatidylserine <=> Phosphatidylethanolamine. Phosphatidylserine <=> Phosphatidylethanolamine + CO2 (R02055, EC 4.1.1.65). Catalysed by phosphatidylserine decarboxylase: BWQ93_02490, BWQ93_10200.
- Phosphatidate <=> CDP-diacylglycerol. CTP + Phosphatidate <=> Diphosphate + CDP-diacylglycerol (R01799, EC 2.7.7.41). Catalysed by phosphatidate cytidylyltransferase: BWQ93_10160.
- Phosphatidate <=> 1-Acyl-sn-glycerol 3-phosphate. Phosphatidate + CoA <=> 1-Acyl-sn-glycerol 3-phosphate + Acyl-CoA (R02241, EC 2.3.1.51). Catalysed by 1-acyl-sn-glycerol-3-phosphate acyltransferase: BWQ93_15735; TAG lipase / steryl ester hydrolase / phospholipase A2 / LPA acyltransferase: BWQ93_19030.
- Phosphatidylcholine <=> 1,2-Diacyl-sn-glycerol. Phosphatidylcholine + H2O <=> 1,2-Diacyl-sn-glycerol + Choline phosphate (R01312, EC 3.1.4.3). Catalysed by phospholipase C: BWQ93_00655.

Name of this pathway: Biosynthesis of secondary metabolites - Sphingopyxis sp. QXT-31
KEGG pathway sphq01110
